AGORA2 Staphylococcus aureus subsp aureus ED98: Aminosugar metabolism
Organism: Staphylococcus aureus subsp aureus ED98
13 reactions and 16 genes.

1. N-Acetylneuraminate lyase, EC 4.1.3.3
   N-acetylneuraminate => N-acetyl-D-mannosamine + Pyruvate  (cytosol)
   Genes: SAAV_RS01465

2. N-Acetyl-D-Mannosamine Kinase, EC 2.7.1.60
   N-acetyl-D-mannosamine + ATP => N-acetyl-D-mannosamine 6-phosphate(2-) + ADP + H+  (cytosol)
   Genes: SAAV_RS01470

3. N-acetylmannosamine 6-phosphate epimerase, EC 5.1.3.9
   N-acetyl-D-mannosamine 6-phosphate(2-) <=> N-acetyl-D-glucosamine 6-phosphate(2-)  (cytosol)
   Genes: SAAV_RS01480

4. N-Acetylglucosamine-6-Phosphate Deacetylase, EC 3.5.1.25
   N-acetyl-D-glucosamine 6-phosphate(2-) + H2O => Acetate + D-Glucosamine 6-phosphate  (cytosol)
   Genes: SAAV_RS03435

5. Glucosamine-6-Phosphate Deaminase, EC 3.5.99.6
   D-Glucosamine 6-phosphate + H2O => D-Fructose 6-phosphate + Ammonium  (cytosol)
   Genes: SAAV_RS02765

6. Glutamine-Fructose-6-Phosphate Transaminase, EC 2.6.1.16
   D-Fructose 6-phosphate + L-glutamine => D-Glucosamine 6-phosphate + L-glutamate  (cytosol)
   Genes: 681288.4.2172.peg

7. UDP-N-acetyl-D-glucosamine 2-epimerase (Hydrolysis), EC 3.2.1.183, 5.1.3.14, 5.1.3.7
   H2O + UDP-N-acetyl-alpha-D-glucosamine(2-) <=> N-acetyl-D-mannosamine + H+ + UDP  (cytosol)
   Genes: SAAV_RS00630 or SAAV_RS11165 or SAAV_RS00675

8. UDP-N-Acetylglucosamine Diphosphorylase, EC 2.7.7.23
   N-Acetyl-D-glucosamine 1-phosphate + H+ + UTP => Diphosphate + UDP-N-acetyl-alpha-D-glucosamine(2-)  (cytosol)
   Genes: 681288.4.451_5_4.peg

9. UDP-N-acetylglucosamine 2-epimerase, EC 5.1.3.14
   UDP-N-acetyl-alpha-D-glucosamine(2-) <=> UDP-N-acetyl-D-mannosamine  (cytosol)
   Genes: SAAV_RS00630 or SAAV_RS00675 or SAAV_RS11165

10. beta-1,4-N-acetylmannosaminyltransferase, EC 2.4.1.187
   UDP-N-acetyl-D-mannosamine + Undecaprenyl diphospho N-acetyl-glucosamine <=> N-Acetyl-beta-D-mannosaminyl-1,4-N-acetyl-D- glucosaminyldiphosphoundecaprenol + H+ + UDP  (cytosol)
   Genes: SAAV_RS03095

11. UDP-N-acetyl-D-mannosamine oxidoreductase, EC 1.1.1.336
   H2O + 2 NAD+ + UDP-N-acetyl-D-mannosamine => 3 H+ + 2 NADH + UDP-N-acetyl-D-mannosaminouronate  (cytosol)
   Genes: SAAV_RS00670

12. UDP-N-Acetylglucosamine 4-Epimerase, EC 5.1.3.7
   UDP-N-acetyl-alpha-D-glucosamine(2-) <=> UDP-N-acetyl-D-galactosamine(2-)  (cytosol)
   Genes: SAAV_RS00490 or SAAV_RS00665

13. UDP-N-acetylglucosamine 1-carboxyvinyltransferase (EC 2.5.1.7)
   Phosphoenolpyruvate + UDP-N-acetyl-alpha-D-glucosamine(2-) <=> phosphate + UDP-N-acetyl-3-O-(1-carboxyvinyl)-D-glucosamine  (cytosol)
   Genes: SAAV_RS11230 or SAAV_RS11105